Cardiolipin Biosynthesis CL(18:2(9Z,12Z)/22:5(7Z,10Z,13Z,16Z,19Z)/22:5(4Z,7Z,10Z,13Z,16Z)/18:1(11Z)) (SMP0094989, PW096010)

Organism: Rattus norvegicus
Category: Metabolic

Summary:
Cardiolipin (CL) is an important component of the inner mitochondrial membrane where it constitutes about 20% of the total lipid composition. It is essential for the optimal function of numerous enzymes that are involved in mitochondrial energy metabolism (Wikipedia). Cardiolipin biosynthesis occurs mainly in the mitochondria, but there also exists an alternative synthesis route for CDP-diacylglycerol that takes place in the endoplasmic reticulum. This second route may supplement this pathway. All membrane-localized enzymes are coloured dark green in the image. First, dihydroxyacetone phosphate (or glycerone phosphate) from glycolysis is used by the cytosolic enzyme glycerol-3-phosphate dehydrogenase [NAD(+)] to synthesize sn-glycerol 3-phosphate. Second, the mitochondrial outer membrane enzyme glycerol-3-phosphate acyltransferase esterifies an acyl-group to the sn-1 position of sn-glycerol 3-phosphate to form 1-acyl-sn-glycerol 3-phosphate (lysophosphatidic acid or LPA). Third, the enzyme 1-acyl-sn-glycerol-3-phosphate acyltransferase converts LPA into phosphatidic acid (PA or 1,2-diacyl-sn-glycerol 3-phosphate) by esterifying an acyl-group to the sn-2 position of the glycerol backbone. PA is then transferred to the inner mitochondrial membrane to continue cardiolipin synthesis. Fourth, magnesium-dependent phosphatidate cytidylyltransferase catalyzes the conversion of PA into CDP-diacylglycerol. Fifth, CDP-diacylglycerol--glycerol-3-phosphate 3-phosphatidyltransferase synthesizes phosphatidylglycerophosphate (PGP). Sixth, phosphatidylglycerophosphatase and protein-tyrosine phosphatase dephosphorylates PGP to form phosphatidylglycerol (PG). Last, cardiolipin synthase catalyzes the synthesis of cardiolipin by transferring a phosphatidyl group from a second CDP-diacylglycerol to PG. It requires a divalent metal cation cofactor.

Reactions and transport:
1. NADH + Dihydroxyacetone phosphate + Hydrogen Ion => NAD + Glycerol 3-phosphate; enzyme: Glycerol-3-phosphate dehydrogenase [NAD(+)], cytoplasmic (Gpd1l)
2. Linoleoyl-CoA + Glycerol 3-phosphate => Coenzyme A + LPA(18:2(9Z,12Z)/0:0); enzyme: Glycerol-3-phosphate acyltransferase 2, mitochondrial (Gpat2)
3. Clupanodonoyl-CoA + LPA(18:2(9Z,12Z)/0:0) => Coenzyme A + PA(18:2(9Z,12Z)/22:5(7Z,10Z,13Z,16Z,19Z)); enzyme: 1-acylglycerol-3-phosphate O-acyltransferase 1
4. Transport: PA(18:2(9Z,12Z)/22:5(7Z,10Z,13Z,16Z,19Z)) [Mitochondrial Outer Membrane] => PA(18:2(9Z,12Z)/22:5(7Z,10Z,13Z,16Z,19Z)) [Mitochondrial Inner Membrane]
5. PA(18:2(9Z,12Z)/22:5(7Z,10Z,13Z,16Z,19Z)) + Cytidine triphosphate => CDP-DG(18:2(9Z,12Z)/22:5(7Z,10Z,13Z,16Z,19Z)) + Pyrophosphate; enzyme: Phosphatidate cytidylyltransferase (Cds2); EC 2.7.7.41
6. CDP-DG(18:2(9Z,12Z)/22:5(7Z,10Z,13Z,16Z,19Z)) + Glycerol 3-phosphate => Cytidine monophosphate + PGP(18:2(9Z,12Z)/22:5(7Z,10Z,13Z,16Z,19Z)); enzyme: CDP-diacylglycerol--glycerol-3-phosphate 3-phosphatidyltransferase (Pgs1); EC 2.7.8.5
7. Water + PGP(18:2(9Z,12Z)/22:5(7Z,10Z,13Z,16Z,19Z)) => PG(18:2(9Z,12Z)/22:5(7Z,10Z,13Z,16Z,19Z)) + Phosphate; enzyme: Phosphatidylglycerophosphatase and protein-tyrosine phosphatase 1 (Ptpmt1)
8. PG(18:2(9Z,12Z)/22:5(7Z,10Z,13Z,16Z,19Z)) + CDP-DG(22:5(4Z,7Z,10Z,13Z,16Z)/18:1(11Z)) => Cytidine monophosphate + CL(18:2(9Z,12Z)/22:5(7Z,10Z,13Z,16Z,19Z)/22:5(4Z,7Z,10Z,13Z,16Z)/18:1(11Z)); enzyme: Cardiolipin synthase (CMP-forming) (Crls1)

Linked pathways:
Glycolysis via Dihydroxyacetone phosphate

Proteins:
Phosphatidate cytidylyltransferase (Cds2, G3V8W2); Phosphatidylglycerophosphatase and protein-tyrosine phosphatase 1 (Ptpmt1, G3V7B6); CDP-diacylglycerol--glycerol-3-phosphate 3-phosphatidyltransferase (Pgs1, D4A5W8); Cardiolipin synthase (CMP-forming) (Crls1, Q5U2V5); Glycerol-3-phosphate dehydrogenase [NAD(+)] (Gpd1l, D3ZAP9); Glycerol-3-phosphate acyltransferase 2, mitochondrial (Gpat2, D3ZI76); 1-acylglycerol-3-phosphate O-acyltransferase 1

Metabolites:
CDP-DG(18:2(9Z,12Z)/22:5(7Z,10Z,13Z,16Z,19Z)); CDP-DG(22:5(4Z,7Z,10Z,13Z,16Z)/18:1(11Z)); CL(18:2(9Z,12Z)/22:5(7Z,10Z,13Z,16Z,19Z)/22:5(4Z,7Z,10Z,13Z,16Z)/18:1(11Z)); Clupanodonoyl-CoA; Coenzyme A; Cytidine monophosphate; Cytidine triphosphate; Dihydroxyacetone phosphate; Glycerol 3-phosphate; Hydrogen Ion; LPA(18:2(9Z,12Z)/0:0); Linoleoyl-CoA; NAD; NADH; PA(18:2(9Z,12Z)/22:5(7Z,10Z,13Z,16Z,19Z)); PG(18:2(9Z,12Z)/22:5(7Z,10Z,13Z,16Z,19Z)); PGP(18:2(9Z,12Z)/22:5(7Z,10Z,13Z,16Z,19Z)); Phosphate; Pyrophosphate; Water